One subsystem of AGORA 1.03 Dialister invisus DSM 15470, a genome-scale metabolic model of Dialister invisus DSM 15470: 5 reactions and 5 genes.

1. Coproporphyrinogen Oxidase (O2 Required), EC 1.3.3.3
   Coproporphyrinogen III + 2 H+ + O2 → 2 CO2 + 2 H2O + Protoporphyrinogen IX  (cytosol)
   Genes: g.2571.peg.1525

2. glutamate-1-semialdehyde aminotransferase, EC 5.4.3.8
   L-Glutamate 1-semialdehyde ⇌ 5-Amino-4-oxopentanoate  (cytosol)
   Genes: g.2571.peg.1461

3. Porphobilinogen Synthase, EC 4.2.1.24
   2 5-Amino-4-oxopentanoate → 2 H2O + H+ + Porphobilinogen  (cytosol)
   Genes: g.2571.peg.1549

4. Hydroxymethylbilane Synthase, EC 2.5.1.61, 4.3.1.8
   H2O + 4 Porphobilinogen → Hydroxymethylbilane + 4 Ammonium  (cytosol)
   Genes: g.2571.peg.1874

5. Uroporphyrinogen-Iii Synthase, EC 4.2.1.75
   Hydroxymethylbilane → H2O + Uroporphyrinogen III  (cytosol)
   Genes: g.2571.peg.1685

Genes: g.2571.peg.1525, g.2571.peg.1461, g.2571.peg.1874, g.2571.peg.1549, g.2571.peg.1685

Subsystem: Heme synthesis